One subsystem of GCA_003315195.1 (dienerlab/2026_strain_course), a genome-scale metabolic model of an organism or community that the file does not name: 6 reactions and 9 genes.

- ATP + L-Aspartate ⇌ ADP + 4-Phospho-L-aspartate in the cytosol. ATP:L-aspartate 4-phosphotransferase (EC 2.7.2.4), encoded by QNRV01000020_1_19.
- Phosphate + NADP + L-Aspartate4-semialdehyde ⇌ H+ + NADPH + 4-Phospho-L-aspartate in the cytosol. L-Aspartate-4-semialdehyde:NADP+ oxidoreductase (phosphorylating) (EC 1.2.1.11), encoded by QNRV01000020_1_18.
- Pyruvate + L-Aspartate4-semialdehyde → H2O + H+ + (2S,4S)-4-Hydroxy-2,3,4,5-tetrahydrodipicolinate in the cytosol. L-Aspartate-4-semialdehyde hydro-lyase (adding pyruvate and cyclizing) (EC 4.3.3.7), encoded by QNRV01000018_1_38.
- H2O + N-acetyl-LL-2,6-diaminopimelate → Acetate + LL-2,6-Diaminopimelate in the cytosol. N6-Acetyl-LL-2,6-diaminoheptanedioate amidohydrolase (EC 3.5.1.47), encoded by QNRV01000009_1_12 or QNRV01000011_1_17 or QNRV01000018_1_41 or QNRV01000029_1_10.
- LL-2,6-Diaminopimelate ⇌ meso-2,6-Diaminopimelate in the cytosol. LL-2,6-Diaminoheptanedioate 2-epimerase (EC 5.1.1.7), encoded by QNRV01000044_1_3.
- H+ + meso-2,6-Diaminopimelate → CO2 + L-Lysine in the cytosol. meso-2,6-diaminoheptanedioate carboxy-lyase (L-lysine-forming) (EC 4.1.1.20), encoded by QNRV01000002_1_188.

Genes: QNRV01000002_1_188, QNRV01000020_1_19, QNRV01000020_1_18, QNRV01000018_1_38, QNRV01000009_1_12, QNRV01000011_1_17, QNRV01000018_1_41, QNRV01000029_1_10, QNRV01000044_1_3

Subsystem: L-lysine biosynthesis II